One subsystem of EMBL GEMs Pseudomonas massiliensis CB1, a genome-scale metabolic model of Pseudomonas massiliensis CB1: 3 reactions and 5 genes.
The model file names no subsystems; reactions are grouped by the subsystem or pathway that their identifiers have in BiGG, VMH, KEGG or MetaCyc, so a group may be only a fragment of its pathway.

- Betaine aldehyde + H2O + Nicotinamide adenine dinucleotide => Glycine betaine + 2 H+ + Nicotinamide adenine dinucleotide - reduced in the cytosol. Betaine-aldehyde dehydrogenase (EC 1.2.1.8), encoded by WP_040259679.1 or WP_040259792.1.
- Hydrogen sulfide + L-Serine => L-Cysteine + H2O in the cytosol. L-cysteine (EC 4.2.1.22), encoded by WP_040262033.1.
- L-Serine => H+ + Pyruvate + Ammonia in the cytosol. SER AL (EC 4.3.1.19), encoded by WP_040259507.1 or WP_084596217.1.

Genes: WP_040259679.1, WP_040259792.1, WP_040262033.1, WP_040259507.1, WP_084596217.1

Subsystem: Glycine, serine and threonine metabolism